blankName (saracardoso/Metabolic_Models): Transport reactions (part 20 of 22)
Organism: Homo sapiens
4034 reactions and 586 genes.

- deoxycytidine [extracellular] + Na+ [extracellular] → deoxycytidine [cytosol] + Na+ [cytosol]. MAR05040, encoded by SLC28A1. PMID 12856181, 10772724. MetaNetX MNXR105434. Closed in the default model.
- deoxycytidine [cytosol] ⇌ deoxycytidine [extracellular]. MAR06368, encoded by SLC29A1 or SLC29A2. PMID 12838422, 12006583, 14747464, 16595656, 17187757, 17279066, 7479738. MetaNetX MNXR97208.
- deoxycytidine [extracellular] + 2 Na+ [extracellular] → deoxycytidine [cytosol] + 2 Na+ [cytosol]. MAR06364, encoded by SLC28A3. PMID 12856181. Closed in the default model.
- deoxycytidine [cytosol] ⇌ deoxycytidine [mitochondria]. MAR08475, encoded by SLC29A1 or SLC29A2. PMID 12838422, 12006583, 14747464, 16595656, 17187757, 17279066, 7479738.
- deoxycytidine [cytosol] ⇌ deoxycytidine [nucleus]. MAR08476, encoded by SLC29A1 or SLC29A2. PMID 12838422, 12006583, 14747464, 16595656, 17187757, 17279066, 7479738.
- deoxyguanosine [extracellular] + Na+ [extracellular] → deoxyguanosine [cytosol] + Na+ [cytosol]. MAR05041, encoded by SLC28A2. PMID 12856181, 10772724. MetaNetX MNXR105435. Closed in the default model.
- deoxyguanosine [cytosol] → deoxyguanosine [extracellular]. MAR06366, encoded by SLC29A1 or SLC29A2. PMID 12838422, 12006583, 14747464, 16595656, 17187757, 17279066, 7479738. MetaNetX MNXR97324. Closed in the default model.
- deoxyguanosine [extracellular] + 2 Na+ [extracellular] → deoxyguanosine [cytosol] + 2 Na+ [cytosol]. MAR06359, encoded by SLC28A3. PMID 12856181. Closed in the default model.
- deoxyguanosine [cytosol] → deoxyguanosine [mitochondria]. MAR04997, encoded by SLC29A1 or SLC29A2. PMID 12006583, 16595656, 17187757, 3566277. MetaNetX MNXR97324.
- ATP [cytosol] + H2O [cytosol] + S-glutathionyl-2-4-dinitrobenzene [cytosol] → ADP [cytosol] + H+ [cytosol] + Pi [cytosol] + S-glutathionyl-2-4-dinitrobenzene [extracellular]. MAR05444, encoded by ABCC5. MetaNetX MNXR105502. Closed in the default model.
- ATP [cytosol] + H2O [cytosol] + S-glutathionyl-ethacrynic acid [cytosol] → ADP [cytosol] + H+ [cytosol] + Pi [cytosol] + S-glutathionyl-ethacrynic acid [extracellular]. MAR05445, encoded by ABCC5. MetaNetX MNXR105503. Closed in the default model.
- Fe2+ [extracellular] + H+ [extracellular] → Fe2+ [cytosol] + H+ [cytosol]. MAR05987, encoded by SLC11A1 or SLC11A2 or SLC40A1. PMID 14530970. Rhea 29581, 29579; MetaNetX MNXR99505.
- Fe2+ [cytosol] → Fe2+ [extracellular]. MAR09197, encoded by SLC40A1. Rhea 28487, 28486.
- Fe2+ [cytosol] → Fe2+ [mitochondria]. MAR05420, encoded by SLC25A37 or SLC25A28. MetaNetX MNXR99501. Closed in the default model.
- Fe2+ [cytosol] + H+ [inner mitochondria] → Fe2+ [mitochondria] + H+ [mitochondria]. Transport of Iron (Fe2+), Mitochondrial, no gene assigned. PMID 10383398, 12755454. MetaNetX MNXR99501. Closed in the default model.
- H+ [extracellular] + zinc [extracellular] → H+ [cytosol] + zinc [cytosol]. MAR05989, encoded by SLC7A6 or SLC39A14 or SLC11A2 or SLC39A8 or SLC39A5 or SLC39A6 or SLC39A3 or SLC39A1 or SLC39A4 or SLC39A2 or SLC39A10. PMID 14530970. MetaNetX MNXR105981. Closed in the default model.
- zinc [cytosol] → zinc [extracellular]. MAR06370, encoded by SLC30A1. PMID 12748859. MetaNetX MNXR105280. Closed in the default model.
- H+ [extracellular] + thiamin [extracellular] → H+ [cytosol] + thiamin [cytosol]. MAR06059, encoded by SLC19A2 or SLC19A3. PMID 14770311. MetaNetX MNXR104829.
- ATP [cytosol] + H2O [cytosol] + thiamin [cytosol] → ADP [cytosol] + H+ [cytosol] + Pi [cytosol] + thiamin [extracellular]. Transport of Thiamine, no gene assigned. PMID 10964259, 8254515. MetaNetX MNXR104816. Closed in the default model.
- thiamin [extracellular] → thiamin [cytosol]. Thiamine Transprot (Passive - Red Blood Cell), no gene assigned. PMID 21749716. MetaNetX MNXR104831. Closed in the default model.
- H+ [cytosol] + thiamin [extracellular] → H+ [extracellular] + thiamin [cytosol]. Thiamine Transport in via Proton Antiport, encoded by SLC19A2 or SLC19A3. MetaNetX MNXR104829. Closed in the default model.
- bilirubin [extracellular] + HCO3- [cytosol] + S-glutathionyl-2-4-dinitrobenzene [cytosol] → bilirubin [cytosol] + HCO3- [extracellular] + S-glutathionyl-2-4-dinitrobenzene [extracellular]. MAR06109, encoded by SLCO1A2 and SLCO1B3. PMID 14579113, 11076396. MetaNetX MNXR106101. Closed in the default model.
- bilirubin [extracellular] + HCO3- [cytosol] + S-glutathionyl-ethacrynic acid [cytosol] → bilirubin [cytosol] + HCO3- [extracellular] + S-glutathionyl-ethacrynic acid [extracellular]. MAR06110, encoded by SLCO1A2 and SLCO1B3. PMID 14579113, 11076396. MetaNetX MNXR106102. Closed in the default model.
- HCO3- [cytosol] + prostaglandin D2 [extracellular] + S-glutathionyl-2-4-dinitrobenzene [cytosol] → HCO3- [extracellular] + prostaglandin D2 [cytosol] + S-glutathionyl-2-4-dinitrobenzene [extracellular]. MAR06185, encoded by SLCO1B1. PMID 14579113, 11076396. MetaNetX MNXR106176. Closed in the default model.
- HCO3- [cytosol] + prostaglandin D2 [extracellular] + S-glutathionyl-ethacrynic acid [cytosol] → HCO3- [extracellular] + prostaglandin D2 [cytosol] + S-glutathionyl-ethacrynic acid [extracellular]. MAR06186, encoded by SLCO1B1. PMID 14579113, 11076396. MetaNetX MNXR106177. Closed in the default model.
- HCO3- [cytosol] + prostaglandin F2alpha [extracellular] + S-glutathionyl-2-4-dinitrobenzene [cytosol] → HCO3- [extracellular] + prostaglandin F2alpha [cytosol] + S-glutathionyl-2-4-dinitrobenzene [extracellular]. MAR06200, encoded by SLCO1B1. PMID 14579113, 11076396. MetaNetX MNXR106191. Closed in the default model.
- HCO3- [cytosol] + prostaglandin F2alpha [extracellular] + S-glutathionyl-ethacrynic acid [cytosol] → HCO3- [extracellular] + prostaglandin F2alpha [cytosol] + S-glutathionyl-ethacrynic acid [extracellular]. MAR06201, encoded by SLCO1B1. PMID 14579113, 11076396. MetaNetX MNXR106192. Closed in the default model.
- deoxyinosine [extracellular] + Na+ [extracellular] → deoxyinosine [cytosol] + Na+ [cytosol]. MAR06354, encoded by SLC28A2 or SLC28A3. PMID 12856181, 10772724. MetaNetX MNXR106296. Closed in the default model.
- deoxyinosine [cytosol] → deoxyinosine [extracellular]. MAR06369, encoded by SLC29A1 or SLC29A2. PMID 12838422, 12006583, 14747464, 16595656, 17187757, 17279066, 7479738. MetaNetX MNXR97466. Closed in the default model.
- deoxyinosine [extracellular] + 2 Na+ [extracellular] → deoxyinosine [cytosol] + 2 Na+ [cytosol]. MAR06365, encoded by SLC28A3. PMID 12856181. Closed in the default model.
- nitrite [cytosol] ⇌ nitrite [extracellular]. MAR06991, no gene assigned. Rhea 28986, 28983.
- H+ [extracellular] + nitrite [extracellular] → H+ [cytosol] + nitrite [cytosol]. Nitrite Dioxide Transport, Assumed Diffusion, no gene assigned. Rhea 28982, 28979; MetaNetX MNXR101984. Closed in the default model.
- ATP [cytosol] + 2 Ca2+ [cytosol] + H2O [cytosol] → ADP [cytosol] + 2 Ca2+ [extracellular] + H+ [cytosol] + Pi [cytosol]. MAR07629 (EC 3.6.3.8), encoded by ATP2C1 or ATP2B4 or ATP2C2 or ATP2B3 or ATP2B1 or ATP2A3 or ATP2B2 or ATP2A2 or ATP2A1. MetaNetX MNXR96438. Closed in the default model.
- Ca2+ [extracellular] + 4 Na+ [cytosol] + NH4+ [extracellular] → Ca2+ [cytosol] + 4 Na+ [extracellular] + NH4+ [cytosol]. Na+/Ca2+-NH4+ Antiport, encoded by SLC24A1 or SLC24A2. PMID 10484410, 10662833, 11294880, 12379639, 14770312, 9478004. MetaNetX MNXR101921. Closed in the default model.
- Ca2+ [cytosol] + 3 Na+ [extracellular] → Ca2+ [extracellular] + 3 Na+ [cytosol]. MAR07630, encoded by SLC8A3 or SLC8A2 or SLC8A1. MetaNetX MNXR96461. Closed in the default model.
- Ca2+ [cytosol] + H+ [extracellular] + homocarnosine [cytosol] ⇌ Ca2+ [extracellular] + H+ [cytosol] + homocarnosine [extracellular]. Transport of Homocarnosine, no gene assigned. PMID 24514908.
- Ca2+ [extracellular] → Ca2+ [cytosol]. Calcium (Ca+2) Transport via Diffusion (Extracellular to Cytosol), no gene assigned. PMID 21749716. MetaNetX MNXR96436. Closed in the default model.
- Ca2+ [cytosol] + K+ [cytosol] + 4 Na+ [extracellular] → Ca2+ [extracellular] + K+ [extracellular] + 4 Na+ [cytosol]. MAR07631, encoded by SLC24A1 or SLC24A4 or SLC24A2 or SLC24A3 or SLC24A5. MetaNetX MNXR101920. Closed in the default model.
- Ca2+ [cytosol] + 4 Na+ [extracellular] + NH3 [cytosol] → Ca2+ [extracellular] + 4 Na+ [cytosol] + NH3 [extracellular]. MAR07632, encoded by SLC24A1 or SLC24A2. MetaNetX MNXR101921. Closed in the default model.
- ATP [cytosol] + Ca2+ [cytosol] + H2O [cytosol] → ADP [cytosol] + Ca2+ [extracellular] + H+ [extracellular] + Pi [cytosol]. Ca ATPase (EC 3.6.3.6), encoded by ATP2B4 or ATP2B3 or ATP2B1 or ATP2B2. PMID 7876199, 8396145. MetaNetX MNXR96438.
- D-aspartate [extracellular] + H+ [extracellular] + K+ [cytosol] + 3 Na+ [extracellular] → D-aspartate [cytosol] + H+ [cytosol] + K+ [extracellular] + 3 Na+ [cytosol]. MAR07639, encoded by SLC1A3 or SLC1A6 or SLC1A1 or SLC1A2 or SLC1A7. MetaNetX MNXR96082. Closed in the default model.
- D-aspartate [cytosol] ⇌ D-aspartate [peroxisome]. MAR07640, no gene assigned. MetaNetX MNXR96081.
- D-aspartate [cytosol] ⇌ D-aspartate [extracellular]. D-Aspartate Transport, Extracellular, no gene assigned. MetaNetX MNXR96081.
- ATP [cytosol] + estradiol-17beta 3-glucuronide [cytosol] + H2O [cytosol] → ADP [cytosol] + estradiol-17beta 3-glucuronide [extracellular] + H+ [cytosol] + Pi [cytosol]. MAR07650, encoded by ABCC4. MetaNetX MNXR97953.
- estradiol-17beta 3-glucuronide [extracellular] + HCO3- [cytosol] → estradiol-17beta 3-glucuronide [cytosol] + HCO3- [extracellular]. MAR07651, encoded by SLCO1A2 or SLCO4A1 or SLCO1B3 or SLCO1B1 or SLCO1C1. MetaNetX MNXR97952. Closed in the default model.
- estradiol-17beta 3-glucuronide [cytosol] ⇌ estradiol-17beta 3-glucuronide [endoplasmic reticulum]. MAR07649, encoded by SLCO1A2 or SLCO4A1 or SLCO1B3 or SLCO1B1 or SLCO1C1. MetaNetX MNXR97954.
- ATP [cytosol] + estradiol-17beta 3-glucuronide [extracellular] + H2O [cytosol] → ADP [cytosol] + estradiol-17beta 3-glucuronide [cytosol] + H+ [cytosol] + Pi [cytosol]. 17Beta-Estradiol 3-Glucosiduronic Acid Transport by ABCa8, encoded by ABCA8. Closed in the default model.
- biotin [extracellular] + H+ [extracellular] → biotin [cytosol] + H+ [cytosol]. MAR07666, encoded by SLC16A1. MetaNetX MNXR96334. Closed in the default model.
- biotin [cytosol] → biotin [nucleus]. MAR07665, no gene assigned. Rhea 28461, 28458; MetaNetX MNXR96333. Closed in the default model.
- biotin [cytosol] → biotin [extracellular]. Release of Biotin Across the Basolatral Membrane, no gene assigned. PMID 1953660, 21749321. Rhea 28459, 28458; MetaNetX MNXR96333. Closed in the default model.
- ATP [cytosol] + biotin [extracellular] + H2O [cytosol] + 2 Na+ [extracellular] → ADP [cytosol] + biotin [cytosol] + H+ [cytosol] + 2 Na+ [cytosol] + Pi [cytosol]. MAR07667, encoded by SLC5A6. MetaNetX MNXR96336. Closed in the default model.
- biotin [extracellular] + 2 Na+ [extracellular] → biotin [cytosol] + 2 Na+ [cytosol]. MAR09609, encoded by SLC5A6. Closed in the default model.
- ATP [cytosol] + biotin [extracellular] + H2O [cytosol] + Na+ [extracellular] → ADP [cytosol] + biotin [cytosol] + H+ [cytosol] + Na+ [cytosol] + Pi [cytosol]. Biotin Transport via Sodium Symport, encoded by SLC5A6. PMID 10329687, 10334869, 12646417, 15561972, 9516450. MetaNetX MNXR96336. Closed in the default model.
- biotin [extracellular] + H+ [cytosol] → biotin [cytosol] + H+ [extracellular]. Biotin Uptake (Antiport), encoded by SLC19A3. PMID 14770311, 15623830. MetaNetX MNXR96337.
- vitamin D3 [cytosol] → vitamin D3 [extracellular]. MAR08015, no gene assigned. MetaNetX MNXR105203.
- 2 HCO3- [cytosol] + Na+ [cytosol] → 2 HCO3- [extracellular] + Na+ [extracellular]. MAR08076, encoded by SLC4A7 or SLC4A4 or SLC4A9 or SLC4A5. MetaNetX MNXR94798. Closed in the default model.
- 3 HCO3- [cytosol] + Na+ [cytosol] → 3 HCO3- [extracellular] + Na+ [extracellular]. MAR08077, encoded by SLC4A7 or SLC4A4 or SLC4A9 or SLC4A5. MetaNetX MNXR94894. Closed in the default model.
- acetone [extracellular] + H+ [extracellular] → acetone [cytosol] + H+ [cytosol]. MAR08364, encoded by SLC16A7 or SLC16A3 or SLC16A1. MetaNetX MNXR95230. Closed in the default model.
- acetone [cytosol] + H+ [inner mitochondria] → acetone [mitochondria] + H+ [mitochondria]. MAR08365, encoded by SLC16A1. MetaNetX MNXR95230. Closed in the default model.
- acetone [mitochondria] → acetone [extracellular]. Free Diffusion, no gene assigned. PMID 4358819.
- bilirubin [extracellular] + HCO3- [cytosol] → bilirubin [cytosol] + HCO3- [extracellular]. MAR08635, encoded by SLCO1B1. MetaNetX MNXR96261. Closed in the default model.
- 2 ATP [cytosol] + 2 H2O [cytosol] + 3 L-metanephrine [cytosol] → 2 ADP [cytosol] + 2 H+ [cytosol] + 3 L-metanephrine [extracellular] + 2 Pi [cytosol]. MAR08922, no gene assigned. MetaNetX MNXR101465.
- L-metanephrine [extracellular] → L-metanephrine [cytosol]. Transport of Metanephrine, no gene assigned. PMID 24870542. Closed in the default model.
- ATP [cytosol] + H2O [cytosol] + L-metanephrine [cytosol] → ADP [cytosol] + H+ [cytosol] + L-metanephrine [extracellular] + Pi [cytosol]. Metanephrine Secretion via Secretory Vesicle (ATP Driven) (EC 1.1.1.37), no gene assigned. MetaNetX MNXR101465. Closed in the default model.
- ATP [cytosol] + H2O [cytosol] + phylloquinone [extracellular] → ADP [cytosol] + H+ [cytosol] + phylloquinone [cytosol] + Pi [cytosol]. MAR08923, no gene assigned. MetaNetX MNXR102652. Closed in the default model.
- phylloquinone [cytosol] → phylloquinone [extracellular]. Transport of Vitamin K into Lymph, no gene assigned. PMID 18841274. MetaNetX MNXR105205. Closed in the default model.
- D-proline [extracellular] + H+ [extracellular] → D-proline [cytosol] + H+ [cytosol]. MAR08929, encoded by SLC36A1. MetaNetX MNXR103188. Closed in the default model.
- D-proline [cytosol] → D-proline [extracellular]. D-Proline Transport, Extracellular, no gene assigned. MetaNetX MNXR103209. Closed in the default model.
- HCO3- [cytosol] + prostaglandin D2 [extracellular] → HCO3- [extracellular] + prostaglandin D2 [cytosol]. MAR08932, encoded by SLCO2A1. MetaNetX MNXR103198. Closed in the default model.
- etiocholanolone [cytosol] ⇌ etiocholanolone [extracellular]. MAR09178, no gene assigned.
- D-ornithine [cytosol] → D-ornithine [extracellular]. MAR09180, no gene assigned. Closed in the default model.
- D-ornithine [cytosol] + H+ [extracellular] ⇌ D-ornithine [extracellular] + H+ [cytosol]. Transport of Ornithine, Extracellular Space, no gene assigned. PMID 12807890.
- creatinine [cytosol] ⇌ creatinine [extracellular]. MAR09195, encoded by SLC22A2.
- creatinine [extracellular] + H+ [extracellular] → creatinine [cytosol] + H+ [cytosol]. MAR09619, encoded by SLC47A1 or SLC47A2. Closed in the default model.
- coproporphyrin I [cytosol] ⇌ coproporphyrin I [extracellular]. MAR09649, no gene assigned.
- coproporphyrin I [extracellular] + HCO3- [cytosol] → coproporphyrin I [cytosol] + HCO3- [extracellular]. Transport by OATP1B Carriers into Extracellular Space, encoded by SLCO1B3 or SLCO1B1. PMID 26383540. Closed in the default model.
- ATP [cytosol] + coproporphyrin I [cytosol] + H2O [cytosol] → ADP [cytosol] + coproporphyrin I [extracellular] + H+ [cytosol] + Pi [cytosol]. Transport by Atb Binding Cassette Transporter ABCc2 into Extracellular Space (EC 3.6.3.44), encoded by ABCC2. PMID 19656454. Closed in the default model.
- coproporphyrin III [cytosol] ⇌ coproporphyrin III [extracellular]. MAR09650, no gene assigned.
- coproporphyrin III [extracellular] + HCO3- [cytosol] → coproporphyrin III [cytosol] + HCO3- [extracellular]. Transport by OATP1B Carriers into Extracellular Space (EC 3.6.3.44), encoded by SLCO1B3 or SLCO1B1 or SLCO2B1. PMID 26383540. Closed in the default model.
- ATP [cytosol] + coproporphyrin III [cytosol] + H2O [cytosol] → ADP [cytosol] + coproporphyrin III [extracellular] + H+ [cytosol] + Pi [cytosol]. Transport by Atb Binding Cassette Transporter ABCc2 into Extracellular Space, encoded by ABCC2 or ABCB6. PMID 19656454, 25573285. Closed in the default model.
- vitamin D3 [cytosol] + H+ [inner mitochondria] → H+ [mitochondria] + vitamin D3 [mitochondria]. MAR02116, encoded by FOSL1. Closed in the default model.
- vitamin D3 [mitochondria] → vitamin D3 [cytosol]. Vitamin D3 Transport from Mitochondria, no gene assigned. MetaNetX MNXR105203. Closed in the default model.
- vitamin D3 [cytosol] → vitamin D3 [mitochondria]. Vitamin D3 Transport in Mitochondria, no gene assigned. MetaNetX MNXR105203. Closed in the default model.
- calcitriol [cytosol] → calcitriol [mitochondria]. MAR02127, no gene assigned. Closed in the default model.
- calcitriol + H+ + NADPH + O2 → calcitetrol + H2O + NADP+ in the mitochondria. MAR02141 (EC 1.14.13.126), encoded by CYP24A1. KEGG R09515. Closed in the default model.
- 5-aminolevulinate [cytosol] ⇌ 5-aminolevulinate [mitochondria]. MAR04743, no gene assigned. Rhea 64819, 64816; MetaNetX MNXR95062.
- ATP [mitochondria] + dADP [cytosol] → ATP [cytosol] + dADP [mitochondria]. MAR06332, encoded by SLC25A19. PMID 14598172. MetaNetX MNXR97631. Closed in the default model.
- dADP [mitochondria] + dCDP [cytosol] → dADP [cytosol] + dCDP [mitochondria]. MAR07804, encoded by SLC25A19. MetaNetX MNXR97628. Closed in the default model.
- ADP [mitochondria] + dADP [cytosol] → ADP [cytosol] + dADP [mitochondria]. MAR06335, encoded by SLC25A19. PMID 14598172. MetaNetX MNXR97630. Closed in the default model.
- dADP [mitochondria] + dGDP [cytosol] → dADP [cytosol] + dGDP [mitochondria]. MAR07806, encoded by SLC25A19. MetaNetX MNXR97629. Closed in the default model.
- dADP [cytosol] + dUDP [mitochondria] → dADP [mitochondria] + dUDP [cytosol]. MAR07812, encoded by SLC25A19. MetaNetX MNXR97634. Closed in the default model.
- dADP [mitochondria] + dUTP [cytosol] → dADP [cytosol] + dUTP [mitochondria]. MAR07831, encoded by SLC25A19. MetaNetX MNXR97653. Closed in the default model.
- dADP [cytosol] + dTDP [mitochondria] → dADP [mitochondria] + dTDP [cytosol]. MAR07820, encoded by SLC25A19. MetaNetX MNXR97642. Closed in the default model.
- dADP [mitochondria] + dTTP [cytosol] → dADP [cytosol] + dTTP [mitochondria]. MAR07838, encoded by SLC25A19. MetaNetX MNXR97662. Closed in the default model.
- dADP [mitochondria] + dCTP [cytosol] → dADP [cytosol] + dCTP [mitochondria]. MAR07844, encoded by SLC25A19. MetaNetX MNXR97667. Closed in the default model.
- dADP [mitochondria] + dGTP [cytosol] → dADP [cytosol] + dGTP [mitochondria]. MAR07847, encoded by SLC25A19. MetaNetX MNXR97672. Closed in the default model.
- dADP [mitochondria] + dATP [cytosol] → dADP [cytosol] + dATP [mitochondria]. MAR07854, encoded by SLC25A19. MetaNetX MNXR97175. Closed in the default model.
- dTDP [cytosol] + dUDP [mitochondria] ⇌ dTDP [mitochondria] + dUDP [cytosol]. MAR07808, encoded by SLC25A19. MetaNetX MNXR97632.
- dGDP [cytosol] + dTDP [mitochondria] → dGDP [mitochondria] + dTDP [cytosol]. MAR07818, encoded by SLC25A19. MetaNetX MNXR97641. Closed in the default model.
- dGDP [mitochondria] + dUTP [cytosol] → dGDP [cytosol] + dUTP [mitochondria]. MAR07829, encoded by SLC25A19. MetaNetX MNXR97651. Closed in the default model.
- ATP [mitochondria] + dGDP [cytosol] → ATP [cytosol] + dGDP [mitochondria]. MAR06333, encoded by SLC25A19. PMID 14598172. MetaNetX MNXR97648. Closed in the default model.
- dGDP [mitochondria] + dTTP [cytosol] → dGDP [cytosol] + dTTP [mitochondria]. MAR07837, encoded by SLC25A19. MetaNetX MNXR97661. Closed in the default model.
- ADP [mitochondria] + dGDP [cytosol] → ADP [cytosol] + dGDP [mitochondria]. MAR06336, encoded by SLC25A19. PMID 14598172. MetaNetX MNXR106294. Closed in the default model.
- dCTP [cytosol] + dGDP [mitochondria] → dCTP [mitochondria] + dGDP [cytosol]. MAR07843, encoded by SLC25A19. MetaNetX MNXR97666. Closed in the default model.
- dGDP [cytosol] + dUDP [mitochondria] → dGDP [mitochondria] + dUDP [cytosol]. MAR07810, encoded by SLC25A19. MetaNetX MNXR97633. Closed in the default model.
- dGDP [mitochondria] + dGTP [cytosol] → dGDP [cytosol] + dGTP [mitochondria]. MAR07851, encoded by SLC25A19. MetaNetX MNXR97327. Closed in the default model.
- dCDP [mitochondria] + dGDP [cytosol] → dCDP [cytosol] + dGDP [mitochondria]. MAR07824, encoded by SLC25A19. MetaNetX MNXR97644. Closed in the default model.
- dCDP [cytosol] + dUDP [mitochondria] → dCDP [mitochondria] + dUDP [cytosol]. MAR07814, encoded by SLC25A19. MetaNetX MNXR97635. Closed in the default model.
- dATP [cytosol] + dCDP [mitochondria] → dATP [mitochondria] + dCDP [cytosol]. MAR07830, encoded by SLC25A19. MetaNetX MNXR97652. Closed in the default model.
- dCDP [cytosol] + dTDP [mitochondria] → dCDP [mitochondria] + dTDP [cytosol]. MAR07822, encoded by SLC25A19. MetaNetX MNXR97643. Closed in the default model.
- dCDP [mitochondria] + dUTP [cytosol] → dCDP [cytosol] + dUTP [mitochondria]. MAR07832, encoded by SLC25A19. MetaNetX MNXR97654. Closed in the default model.
- ADP [mitochondria] + dCDP [cytosol] → ADP [cytosol] + dCDP [mitochondria]. MAR07825, encoded by SLC25A19. MetaNetX MNXR97646. Closed in the default model.
- dCDP [mitochondria] + dTTP [cytosol] → dCDP [cytosol] + dTTP [mitochondria]. MAR07840, encoded by SLC25A19. MetaNetX MNXR97664. Closed in the default model.
- ATP [mitochondria] + dCDP [cytosol] → ATP [cytosol] + dCDP [mitochondria]. MAR07826, encoded by SLC25A19. MetaNetX MNXR97647. Closed in the default model.
- dCDP [mitochondria] + dCTP [cytosol] → dCDP [cytosol] + dCTP [mitochondria]. MAR07841, encoded by SLC25A19. MetaNetX MNXR97204. Closed in the default model.
- dCDP [mitochondria] + dGTP [cytosol] → dCDP [cytosol] + dGTP [mitochondria]. MAR07852, encoded by SLC25A19. MetaNetX MNXR97676. Closed in the default model.
- ATP [mitochondria] + dTDP [cytosol] → ATP [cytosol] + dTDP [mitochondria]. MAR07815, encoded by SLC25A19. MetaNetX MNXR97639. Closed in the default model.
- dTDP [mitochondria] + dUTP [cytosol] → dTDP [cytosol] + dUTP [mitochondria]. MAR07827, encoded by SLC25A19. MetaNetX MNXR97649. Closed in the default model.
- ADP [mitochondria] + dTDP [cytosol] → ADP [cytosol] + dTDP [mitochondria]. MAR07816, encoded by SLC25A19. MetaNetX MNXR97640. Closed in the default model.
- dTDP [mitochondria] + dTTP [cytosol] → dTDP [cytosol] + dTTP [mitochondria]. MAR07836, encoded by SLC25A19. MetaNetX MNXR97660. Closed in the default model.
- dTDP [cytosol] → dTDP [nucleus]. MAR07856, no gene assigned. MetaNetX MNXR97803. Closed in the default model.
- dATP [cytosol] + dTDP [mitochondria] → dATP [mitochondria] + dTDP [cytosol]. MAR07848, encoded by SLC25A19. MetaNetX MNXR97673. Closed in the default model.
- dGTP [cytosol] + dTDP [mitochondria] → dGTP [mitochondria] + dTDP [cytosol]. MAR07850, encoded by SLC25A19. MetaNetX MNXR97675. Closed in the default model.
- ATP [mitochondria] + dUDP [cytosol] → ATP [cytosol] + dUDP [mitochondria]. MAR06334, encoded by SLC25A19. PMID 14598172. MetaNetX MNXR97637. Closed in the default model.
- dUDP [mitochondria] + dUTP [cytosol] → dUDP [cytosol] + dUTP [mitochondria]. MAR07828, encoded by SLC25A19. MetaNetX MNXR97650. Closed in the default model.
- ADP [mitochondria] + dUDP [cytosol] → ADP [cytosol] + dUDP [mitochondria]. MAR06337, encoded by SLC25A19. PMID 14598172. MetaNetX MNXR97636. Closed in the default model.
- dTTP [cytosol] + dUDP [mitochondria] → dTTP [mitochondria] + dUDP [cytosol]. MAR07835, encoded by SLC25A19. MetaNetX MNXR97659. Closed in the default model.
- dUDP [cytosol] ⇌ dUDP [nucleus]. MAR07858, no gene assigned. MetaNetX MNXR97812.
- dATP [cytosol] + dUDP [mitochondria] → dATP [mitochondria] + dUDP [cytosol]. MAR07839, encoded by SLC25A19. MetaNetX MNXR97663. Closed in the default model.
- dCTP [cytosol] + dUDP [mitochondria] → dCTP [mitochondria] + dUDP [cytosol]. MAR07842, encoded by SLC25A19. MetaNetX MNXR97665. Closed in the default model.
- dGTP [cytosol] + dUDP [mitochondria] → dGTP [mitochondria] + dUDP [cytosol]. MAR07849, encoded by SLC25A19. MetaNetX MNXR97674. Closed in the default model.
- dATP [cytosol] + dGDP [mitochondria] → dATP [mitochondria] + dGDP [cytosol]. MAR07853, encoded by SLC25A19. MetaNetX MNXR97677. Closed in the default model.
- D-ornithine [cytosol] → D-ornithine [peroxisome]. MAR09179, no gene assigned. Closed in the default model.
- D-ornithine [peroxisome] + H+ [cytosol] ⇌ D-ornithine [cytosol] + H+ [peroxisome]. Transport of Ornithine, Peroxisomal, no gene assigned. PMID 12807890.
- N-acetylneuraminate [cytosol] → N-acetylneuraminate [nucleus]. MAR05424, no gene assigned. Rhea 28994, 28991; MetaNetX MNXR95292. Closed in the default model.
- PI pool [cytosol] ⇌ PI pool [nucleus]. MAR08828, no gene assigned. MetaNetX MNXR102336.
- GMP [cytosol] → GMP [nucleus]. MAR08894, no gene assigned. MetaNetX MNXR100386. Closed in the default model.
- H+ [cytosol] + N-acetylneuraminate [cytosol] ⇌ H+ [lysosome] + N-acetylneuraminate [lysosome]. MAR07196, encoded by SLC17A5. Rhea 28990, 28987; MetaNetX MNXR95291.
- GMP [cytosol] → GMP [lysosome]. MAR07727, no gene assigned. Closed in the default model.
- GMP [cytosol] → GMP [Golgi apparatus]. MAR07331, no gene assigned. MetaNetX MNXR100386. Closed in the default model.
- GDP-L-fucose [cytosol] + GMP [Golgi apparatus] → GDP-L-fucose [Golgi apparatus] + GMP [cytosol]. MAR07733, encoded by SLC35C1. MetaNetX MNXR100089. Closed in the default model.
- PS-LD pool [cytosol] → PS-LD pool [endoplasmic reticulum]. MAR00466, no gene assigned. MetaNetX MNXR103316. Closed in the default model.
- PI pool [cytosol] → PI pool [endoplasmic reticulum]. MAR00467, no gene assigned. Closed in the default model.
- 7alpha-hydroxycholest-4-en-3-one [cytosol] ⇌ 7alpha-hydroxycholest-4-en-3-one [endoplasmic reticulum]. MAR01672, no gene assigned. PMID 12543708. MetaNetX MNXR105234.
- 7alpha-hydroxycholest-4-en-3-one [endoplasmic reticulum] + ATP [endoplasmic reticulum] + H2O [endoplasmic reticulum] → 7alpha-hydroxycholest-4-en-3-one [cytosol] + ADP [endoplasmic reticulum] + H+ [endoplasmic reticulum] + Pi [endoplasmic reticulum]. Active Transport, no gene assigned. PMID 12543708. MetaNetX MNXR105427. Closed in the default model.
- 7alpha-hydroxycholest-4-en-3-one [cytosol] + ATP [cytosol] + H2O [cytosol] → ADP [cytosol] + H+ [cytosol] + Pi [cytosol] + 7alpha-hydroxycholest-4-en-3-one [extracellular]. Transport of 7Alpha-Hydroxycholest-4-En-3-One, Active Transport, encoded by ABCB11 or ABCC3 or ABCC11. PMID 19498215. Closed in the default model.
- 7alpha-hydroxycholest-4-en-3-one [cytosol] + Na+ [cytosol] ⇌ Na+ [extracellular] + 7alpha-hydroxycholest-4-en-3-one [extracellular]. Transport of 7Alpha-Hydroxycholest-4-En-3-One, Sodium Symport, encoded by SLC10A1. PMID 19498215.
- apoB100 [cytosol] → apoB100 [endoplasmic reticulum]. MAR05203, no gene assigned. PMID 12006608. Closed in the default model.
- apoE [cytosol] → apoE [endoplasmic reticulum]. MAR05211, no gene assigned. PMID 12006608. Closed in the default model.
- etiocholanolone [cytosol] ⇌ etiocholanolone [endoplasmic reticulum]. MAR09177, no gene assigned.
- ATP [cytosol] + etiocholanolone [endoplasmic reticulum] + H2O [cytosol] → ADP [cytosol] + etiocholanolone [cytosol] + H+ [cytosol] + Pi [cytosol]. Transport of 3Alpha-Hydroxy-5Beta-Androstan-17-One, Endoplasmatic Reticulum, no gene assigned. PMID 15290871. Closed in the default model.
- ATP [cytosol] + etiocholanolone [cytosol] + H2O [cytosol] → ADP [cytosol] + etiocholanolone [extracellular] + H+ [cytosol] + Pi [cytosol]. Transport of 3Alpha-Hydroxy-5Beta-Androstan-17-One, Extracellular, encoded by ABCB1. PMID 15290871. Closed in the default model.
- Pristanoyl Coenzyme A [peroxisome] → Pristanoyl Coenzyme A [cytosol]. Transport of Pristanoyl Coenzyme A, Peroxisomal, no gene assigned. MetaNetX MNXR103184. Closed in the default model.
- ATP [cytosol] + H2O [cytosol] + Pristanoyl Coenzyme A [cytosol] → ADP [cytosol] + H+ [cytosol] + Pi [cytosol] + Pristanoyl Coenzyme A [peroxisome]. Transport of Pristanoylcoa from Cytosol to Peroxisomes., encoded by ABCD3. PMID 11356164. MetaNetX MNXR103183. Closed in the default model.
- ATP [cytosol] + H2O [cytosol] + PS-LD pool [extracellular] → ADP [cytosol] + H+ [cytosol] + Pi [cytosol] + PS-LD pool [cytosol]. Phosphatidylserine Flippase, encoded by ATP8A1 or ATP10A. PMID 10198212, 10856717, 11353404. MetaNetX MNXR103247. Closed in the default model.
- ATP [cytosol] + H2O [cytosol] + PS-LD pool [cytosol] → ADP [cytosol] + H+ [cytosol] + Pi [cytosol] + PS-LD pool [mitochondria]. Phosphatidylserine Flippase, encoded by ATP8A1 or ATP10A. PMID 10198212, 10856717, 11353404. MetaNetX MNXR103249. Closed in the default model.
- PS-LD pool [extracellular] ⇌ PS-LD pool [cytosol]. Transport of Phosphatidylserine (EC 2.7.8.8), no gene assigned. MetaNetX MNXR103316.
- ATP [cytosol] + H2O [cytosol] + PS-LD pool [cytosol] → ADP [cytosol] + H+ [cytosol] + Pi [cytosol] + PS-LD pool [extracellular]. Phosphatidylserine Transport by ABCa1, encoded by ABCA1. Closed in the default model.
- cholesterol-ester pool [extracellular] → cholesterol-ester pool [cytosol]. Cholesterol Ester Transporter, no gene assigned. PMID 12840657. MetaNetX MNXR105236. Closed in the default model.
- cholesterol-ester pool [cytosol] → cholesterol-ester pool [extracellular]. Transport of Cholesterol Ester, no gene assigned.
- HCO3- [cytosol] ⇌ HCO3- [mitochondria]. Free Diffusion, no gene assigned. PMID 911815. Rhea 28698, 28695; MetaNetX MNXR100484.
- cobamide-coenzyme [cytosol] → cobamide-coenzyme [extracellular]. Release of B12 by SIMPle Diffusion, no gene assigned. MetaNetX MNXR96480. Closed in the default model.
- cobamide-coenzyme [extracellular] → cobamide-coenzyme [cytosol]. Transport of Adenosylcobalamin into the Intestine, encoded by CUBN and CBLIF and AMN. PMID 19832808. Closed in the default model.
- H+ [extracellular] + Glycylproline [extracellular] → H+ [cytosol] + Glycylproline [cytosol]. Transport of Glycylproline by the Apical Pept1 Amino Acid Transporters, encoded by SLC15A1. PMID 7858848, 14965252, 14977407, 10330047. MetaNetX MNXR100359. Closed in the default model.
- Glycylproline [cytosol] ⇌ Glycylproline [extracellular]. Transport of Glycylproline, no gene assigned. PMID 24870542.
- H+ [extracellular] + Leucylleucine [extracellular] → H+ [cytosol] + Leucylleucine [cytosol]. Transport of Leucylleucine by the Apical Pept1 Amino Acid Transporters, encoded by SLC15A1. PMID 7858848, 14965252, 14977407, 10330047. MetaNetX MNXR101051. Closed in the default model.
- Leucylleucine [cytosol] ⇌ Leucylleucine [extracellular]. Transport of Leucylleucine, Reversible, no gene assigned. PMID 24870542.
- H+ [extracellular] + L-Prolinylglycine [extracellular] → H+ [cytosol] + L-Prolinylglycine [cytosol]. Transport of Prolylglycine by the Apical Pept1 Amino Acid Transporters, encoded by SLC15A1. PMID 7858848, 14965252, 14977407, 10330047. MetaNetX MNXR103189. Closed in the default model.
- L-Prolinylglycine [cytosol] ⇌ L-Prolinylglycine [extracellular]. Transport of Prolylglycine, no gene assigned. PMID 24870542.
- ATP [cytosol] + H2O [cytosol] + retinal [extracellular] → ADP [cytosol] + H+ [cytosol] + Pi [cytosol] + retinal [cytosol]. Vitamin Transport by ABCa4, encoded by ABCA4. Closed in the default model.
- retinal [cytosol] ⇌ retinal [extracellular]. Transport of Retinal, no gene assigned. PMID 24870542.
- Na+ [cytosol] + O-propanoylcarnitine [cytosol] → Na+ [extracellular] + O-propanoylcarnitine [extracellular]. Transport of O-Propanoylcarnitine, encoded by SLC22A5.
- O-propanoylcarnitine [extracellular] → O-propanoylcarnitine [cytosol]. Transport of O-Propanoylcarnitine, no gene assigned. Closed in the default model.
- O-propanoylcarnitine [cytosol] → O-propanoylcarnitine [extracellular]. Transport of O-Propanoylcarnitine, Sodium Symport, no gene assigned. Closed in the default model.
- (6Z,9Z)-octadecadienoylcarnitine [cytosol] + Na+ [cytosol] → Na+ [extracellular] + (6Z,9Z)-octadecadienoylcarnitine [extracellular]. Transport of 6Z,9Z-Octadecadienoylcarnitine, encoded by SLC22A5.
- (6Z,9Z)-octadecadienoylcarnitine [extracellular] ⇌ (6Z,9Z)-octadecadienoylcarnitine [cytosol]. Transport of 6Z,9Z-Octadecadienoylcarnitine, no gene assigned.
- Na+ [cytosol] + octadecenoylcarnitine(5) [cytosol] → Na+ [extracellular] + octadecenoylcarnitine(5) [extracellular]. Transport of L-Oleoylcarnitine, encoded by SLC22A5.
- octadecenoylcarnitine(5) [extracellular] ⇌ octadecenoylcarnitine(5) [cytosol]. Transport of L-Oleoylcarnitine, no gene assigned.
- Na+ [cytosol] + stearoylcarnitine [cytosol] → Na+ [extracellular] + stearoylcarnitine [extracellular]. Transport of O-Octadecanoyl-R-Carnitine, encoded by SLC22A5.
- stearoylcarnitine [extracellular] ⇌ stearoylcarnitine [cytosol]. Transport of O-Octadecanoyl-R-Carnitine, no gene assigned.
- Na+ [cytosol] + palmitoleoyl-carnitine [cytosol] → Na+ [extracellular] + palmitoleoyl-carnitine [extracellular]. Transport of Palmitoleoyl-Carnitine, encoded by SLC22A5.
- palmitoleoyl-carnitine [extracellular] ⇌ palmitoleoyl-carnitine [cytosol]. Transport of Palmitoleoyl-Carnitine, no gene assigned.
- (9E)-octadecenoylcarnitine [cytosol] + Na+ [cytosol] → Na+ [extracellular] + (9E)-octadecenoylcarnitine [extracellular]. Transport of Elaidic Carnitine, Sodium Symport (EC 3.1.1.4), no gene assigned. Closed in the default model.
- (9E)-octadecenoylcarnitine [cytosol] ⇌ (9E)-octadecenoylcarnitine [extracellular]. Transport of Elaidic Carnitine by Diffusion, no gene assigned.
- (9E)-octadecenoylcarnitine [extracellular] → (9E)-octadecenoylcarnitine [cytosol]. Transport of Elaidic Carnitine, no gene assigned. Closed in the default model.
- Na+ [cytosol] + tetradecenoylcarnitine(5) [cytosol] → Na+ [extracellular] + tetradecenoylcarnitine(5) [extracellular]. Transport of Tetradecanoyl Carnitine, Sodium Symport (EC 3.1.1.4), no gene assigned. Closed in the default model.
- tetradecenoylcarnitine(5) [extracellular] ⇌ tetradecenoylcarnitine(5) [cytosol]. Transport of Tetradecanoyl Carnitine, no gene assigned.
- 12(S)-HPETE [cytosol] + ATP [cytosol] + H2O [cytosol] → 12(S)-HPETE [extracellular] + ADP [cytosol] + H+ [cytosol] + Pi [cytosol]. Transport of 12-Hydroperoxyeicosa-5, 8, 10, 14-Tetraenoate, by FATP (EC 3.1.1.4), no gene assigned. PMID 9831619, 5555776, 23104810. Closed in the default model.
- 12(S)-HPETE [extracellular] → 12(S)-HPETE [cytosol]. Transport of 12-Hydroperoxyeicosa-5, 8, 10, 14-Tetraenoate, by Diffusion, no gene assigned. PMID 17494091, 17164132, 8593700.
- 15(S)-HPETE [cytosol] + ATP [cytosol] + H2O [cytosol] → ADP [cytosol] + H+ [cytosol] + Pi [cytosol] + 15(S)-HPETE [extracellular]. Transport of 15(S)-HPETE, Active Transport (EC 3.1.1.4), no gene assigned. PMID 23104810. Closed in the default model.
- 15(S)-HPETE [extracellular] → 15(S)-HPETE [cytosol]. Transport of 15(S)-HPETE, Diffusion, no gene assigned. PMID 17494091, 17164132, 8593700.
- 5-aminolevulinate [cytosol] + 2 H+ [cytosol] ⇌ 2 H+ [extracellular] + 5-aminolevulinate [extracellular]. Transport of 5-Amino-4-Oxopentanoate, Proton Symport (EC 3.1.1.4), no gene assigned. PMID 11752223.
- H+ [extracellular] + 5-aminolevulinate [extracellular] → 5-aminolevulinate [cytosol] + H+ [cytosol]. 5-Aminolevulinate Transport in via Proton Symport, no gene assigned. PMID 21749716. MetaNetX MNXR95061. Closed in the default model.
- 11,12-EET [cytosol] + ATP [cytosol] + H2O [cytosol] → ADP [cytosol] + H+ [cytosol] + Pi [cytosol] + 11,12-EET [extracellular]. Transport of 11, 12-EET, FATP, no gene assigned. PMID 23104810.
- 11,12-EET [extracellular] → 11,12-EET [cytosol]. Transport of 11, 12-EET, Diffusion, no gene assigned. PMID 17494091, 17164132, 8593700. Closed in the default model.
- 14,15-EET [cytosol] + ATP [cytosol] + H2O [cytosol] → ADP [cytosol] + H+ [cytosol] + Pi [cytosol] + 14,15-EET [extracellular]. Transport of 14, 15-EET, Active Transport, no gene assigned. PMID 9831619, 5555776, 23104810.
- 14,15-EET [extracellular] → 14,15-EET [cytosol]. Transport of 14, 15-EET, Diffusion, no gene assigned. PMID 17494091, 17164132, 8593700. Closed in the default model.
- 12(S)-HHT [cytosol] + ATP [cytosol] + H2O [cytosol] → ADP [cytosol] + H+ [cytosol] + Pi [cytosol] + 12(S)-HHT [extracellular]. Transport of 12S-HHT, FATP, no gene assigned. PMID 24653705, 9831619, 5555776, 23104810. Closed in the default model.
- 12(S)-HHT [extracellular] → 12(S)-HHT [cytosol]. Transport of 12S-HHT by Diffusion, no gene assigned. PMID 17494091, 17164132, 8593700.
- 15(S)-HETrE [cytosol] + ATP [cytosol] + H2O [cytosol] → ADP [cytosol] + H+ [cytosol] + Pi [cytosol] + 15(S)-HETrE [extracellular]. Transport of 15-Hydroxy- (8Z, 11Z, 13E)-Eicosatrienoate, Active Transport, no gene assigned. PMID 24653705, 9831619, 5555776, 23104810.
- ATP [cytosol] + H2O [cytosol] + 15(S)-HETrE [extracellular] → 15(S)-HETrE [cytosol] + ADP [cytosol] + H+ [cytosol] + Pi [cytosol]. Transport of 15-Hydroxy- (8Z, 11Z, 13E)-Eicosatrienoate, Active, encoded by SLC27A5 or SLC27A6 or SLC27A1 or SLC27A2 or SLC27A3 or SLC27A4. PMID 16868315, 17901542, 16357361, 17495600. Closed in the default model.